One subsystem of AGORA2 Staphylococcus aureus 930918 3, a genome-scale metabolic model of Staphylococcus aureus 930918 3, version 2.01: 5 reactions and 5 genes.

1. acetolactate decarboxylase, EC 4.1.1.5
   (S)-2-Acetolactate + H+ -> (R)-Acetoin + CO2  (cytosol)
   Genes: SA930_RS02425 or SA930_RS08035

2. acetoin dehydrogenase complex, EC 2.3.1.190
   (R)-Acetoin + CoA + NAD+ <-> Acetaldehyde + Acetyl-CoA + H+ + NADH  (cytosol)

3. R R butanediol dehydrogenase, EC 1.1.1.4
   R R 2 3 Butanediol + NAD+ <-> (R)-Acetoin + H+ + NADH  (cytosol)
   Genes: SA930_RS06060

4. acyl-CoA dehydrogenase (butanoyl-CoA), EC 1.3.8.1
   crotonoyl-CoA(4-) + H+ + NADH <-> Butanoyl-CoA + NAD+  (cytosol)
   Genes: SA930_RS00135 or SA930_RS07390

5. acyl-CoA dehydrogenase (hexanoyl-CoA), EC 1.3.8.1
   H+ + trans-Hex-2-enoyl-CoA + NADH <-> Hexanoyl-CoA (n-C6:0CoA) + NAD+  (cytosol)
   Genes: SA930_RS07390 or SA930_RS00135

Genes: SA930_RS02425, SA930_RS08035, SA930_RS00135, SA930_RS07390, SA930_RS06060

Subsystem: Butanoate metabolism